One subsystem of Erwinia_amylovora_CFBP1430_SEED_model (roschlec/phdproject), a genome-scale metabolic model of Erwinia amylovora CFBP1430: 3 reactions and 18 genes.
The model file names no subsystems; reactions are grouped by the subsystem or pathway that their identifiers have in BiGG, VMH, KEGG or MetaCyc, so a group may be only a fragment of its pathway.

reaction | equation | compartment | EC | gene rule | PMID
trans-3-Chloro-2-propene-1-ol:NAD+ oxidoreductase | NAD + trans-3-Chloro-2-propene-1-ol <=> NADH + H+ + 3-Chloroallyl aldehyde | cytosol_0 | 1.1.1.1 | fig|665029.12.peg.7355 or fig|665029.12.peg.5681 or fig|665029.12.peg.3490 or fig|665029.12.peg.4038 or fig|665029.12.peg.7244 or fig|665029.12.peg.4805 or fig|665029.12.peg.1927 or fig|665029.12.peg.1051 or fig|665029.12.peg.3277 or fig|665029.12.peg.284 or fig|665029.12.peg.5680 or fig|665029.12.peg.1926 or fig|665029.12.peg.3601 or fig|665029.12.peg.7031 | -
cis-3-Chloro-2-propene-1-ol:NAD+ oxidoreductase | NAD + cis-3-Chloro-2-propene-1-ol <=> NADH + H+ + cis-3-Chloroallyl aldehyde | cytosol_0 | 1.1.1.1 | fig|665029.12.peg.7355 or fig|665029.12.peg.4038 or fig|665029.12.peg.7244 or fig|665029.12.peg.3490 or fig|665029.12.peg.4805 or fig|665029.12.peg.5681 or fig|665029.12.peg.284 or fig|665029.12.peg.1051 or fig|665029.12.peg.1927 or fig|665029.12.peg.3277 or fig|665029.12.peg.7031 or fig|665029.12.peg.5680 or fig|665029.12.peg.3601 or fig|665029.12.peg.1926 | -
dichloromethane chloride lyase adding H2O chloride hydrolysing formaldehyde forming | H2O + Dichloromethane <=> Formaldehyde + 2 H+ + 2 Cl- | cytosol_0 | 4.5.1.3 | fig|665029.12.peg.189 or fig|665029.12.peg.4181 or fig|665029.12.peg.3943 or fig|665029.12.peg.427 | -

Genes: fig|665029.12.peg.7355, fig|665029.12.peg.5681, fig|665029.12.peg.3490, fig|665029.12.peg.4038, fig|665029.12.peg.7244, fig|665029.12.peg.4805, fig|665029.12.peg.1927, fig|665029.12.peg.1051, fig|665029.12.peg.3277, fig|665029.12.peg.284, fig|665029.12.peg.5680, fig|665029.12.peg.1926, fig|665029.12.peg.3601, fig|665029.12.peg.7031, fig|665029.12.peg.189, fig|665029.12.peg.4181, fig|665029.12.peg.3943, fig|665029.12.peg.427

Subsystem: Chloroalkane and chloroalkene degradation